Reactions with no subsystem in Komagataella phaffii GS115 (part 83 of 128)
Subsystem of modelPP_Humantransferin (edkerk/pcSecYeastSpecies), a genome-scale metabolic model of Komagataella phaffii GS115. It holds 18083 reactions and 849 genes.

14733. PAS_chr4_0508_M8_COPII_TransM_ERGL1B_sec_Sec12p_Sar1p_Sec23p_Sec24p_Bet1p_Bos1p_complex Pre budding complex forming for soluble proteins (PAS_chr4_0508_COPII_TransM_ERGL1B_sec_Sec12p_Sar1p_Sec23p_Sec24p_Bet1p_Bos1p_complex)
   H2O + GTP + PAS_chr4_0508_M8 → Phosphate + H+ + GDP + PAS_chr4_0508_M8_COP_coated  (endoplasmic reticulum)

14734. PAS_chr4_0508_M8_COPII_TransM_ERGL1B_sec_Sec12p_Sar1p_Shl23p_Lst1p_Bet1p_Bos1p_complex Pre budding complex forming for soluble proteins (PAS_chr4_0508_COPII_TransM_ERGL1B_sec_Sec12p_Sar1p_Shl23p_Lst1p_Bet1p_Bos1p_complex)
   H2O + GTP + PAS_chr4_0508_M8 → Phosphate + H+ + GDP + PAS_chr4_0508_M8_COP_coated  (endoplasmic reticulum)

14735. PAS chr4 0508 M9 ERAD misfold sec Kar2p complex (PAS_chr4_0508_misfold_ERAD_sec_Kar2p_complex)
   16 ATP + 16 H2O + PAS_chr4_0508_M9 → 16 ADP + 16 Phosphate + 16 H+ + PAS_chr4_0508_M9_misf  (endoplasmic reticulum)

14736. PAS chr4 0508 M9 ERAD2B (PAS_chr4_0508_ERAD2B)
   PAS_chr4_0508_M9_misf → PAS_chr4_0508_M9_misf_G1  (endoplasmic reticulum)

14737. PAS_chr4_0508_M9_ER demanosylation_s_ERAD3A_sec_Mns1p_complex (PAS_chr4_0508_ERAD3A_sec_Mns1p_complex)
   6 H2O + PAS_chr4_0508_M9_misf_G1 → 6 D-Mannose + PAS_chr4_0508_M9_misf_G2  (endoplasmic reticulum)

14738. PAS_chr4_0508_M9_ERNG_FL_NG_Htm1p_Pdi1P complex ER demanosylation (PAS_chr4_0508_ERAD4A_sec_Mnl1p_Pdi1p_complex)
   6 H2O + PAS_chr4_0508_M9_misf_G2 → 6 D-Mannose + PAS_chr4_0508_M9_misf_G3  (endoplasmic reticulum)

14739. PAS chr4 0508 M9 GPImisfoldII (PAS_chr4_0508_ERAD5B)
   PAS_chr4_0508_M9_misf_G3 → PAS_chr4_0508_M9_misf_G4  (endoplasmic reticulum)

14740. PAS_chr4_0508_M9_Survaliancecplx formation of misfoled protein_Yos9p_Hrd3p_Hrd1p_Usa1p_Der1p (PAS_chr4_0508_ERADL_sec_Ubc6p_Ubc7p_Yos9p_Hrd1p_Hrd3p_Der1p_Usa1p_complex)
   PAS_chr4_0508_M9_misf_G4 → PAS_chr4_0508_M9_misf_G5  (endoplasmic reticulum)

14741. PAS chr4 0508 M9 cycle accumulation (PAS_chr4_0508_cycle_accumulation)
   PAS_chr4_0508_M9_misf → PAS_chr4_0508_M9_misf2  (endoplasmic reticulum)

14742. PAS chr4 0508 M9 cycle accumulation sec acc kar2p complex (PAS_chr4_0508_cycle_accumulation_sec_acc_Kar2p_complex)
   160 ATP + 160 H2O + PAS_chr4_0508_M9_misf2 → 160 ADP + 160 Phosphate + 160 H+ + PAS_chr4_0508_M9_misfolding_acc  (endoplasmic reticulum)

14743. PAS_chr4_0514_Post_translation_PSTA_sec_RAC_complex
   PAS_chr4_0514_peptide → PAS_chr4_0514_translocate_1  (cytoplasm)

14744. PAS_chr4_0514_Post_translation_PSTA_sec_Ssa1_Ydj1_Snl1_complex
   H2O + ATP + PAS_chr4_0514_translocate_1 → H+ + Phosphate + ADP + PAS_chr4_0514_translocate_2  (cytoplasm)

14745. PAS_chr4_0514_Post_translation_PSTA_sec_SEC61SEC63C_complex
   PAS_chr4_0514_translocate_2 → PAS_chr4_0514_translocate_3  (cytoplasm)

14746. PAS_chr4_0514_ERNG_NG_OSTC_complex ER N-glycosylation (PAS_chr4_0514_ERNG_NG_sec_OSTC_complex)
   2 (Glc)3(GlcNAc)2(Man)9(PP-Dol)1 + PAS_chr4_0514 → 2 Dolichyl phosphate + PAS_chr4_0514_G3M9  (endoplasmic reticulum)

14747. PAS_chr4_0514_ERNG_FLI_NG_Cwh41p_complex ER Glycan trimming I (PAS_chr4_0514_ERNG_FLI_NG_sec_Cwh41p_complex)
   2 H2O + PAS_chr4_0514_G3M9 → 2 D-Glucose + PAS_chr4_0514_G2M9  (endoplasmic reticulum)

14748. PAS_chr4_0514_ERNG_FLII_NG_Rot2p_complex ER Glycan trimming II (PAS_chr4_0514_ERNG_FLII_NG_sec_Rot2p_complex)
   2 H2O + PAS_chr4_0514_G2M9 → 2 D-Glucose + PAS_chr4_0514_G1M9  (endoplasmic reticulum)

14749. PAS_chr4_0514_ERNG_FLIII_NG_Rot2p_complex ER Glycan trimming III (PAS_chr4_0514_ERNG_FLIII_NG_sec_Rot2p_complex)
   2 H2O + PAS_chr4_0514_G1M9 → 2 D-Glucose + PAS_chr4_0514_M9  (endoplasmic reticulum)

14750. PAS_chr4_0514_ERNG_FLIV_NG_Mns1p_complex ER demanosylation I (PAS_chr4_0514_ERNG_FLIV_NG_sec_Mns1p_complex)
   2 H2O + PAS_chr4_0514_M9 → 2 D-Mannose + PAS_chr4_0514_M8  (endoplasmic reticulum)

14751. PAS_chr4_0514_M8_COPII_TransM_ERGL1B_sec_Sec12p_Sar1p_Sec23p_Sec24p_Bet1p_Bos1p_complex Pre budding complex forming for soluble proteins (PAS_chr4_0514_COPII_TransM_ERGL1B_sec_Sec12p_Sar1p_Sec23p_Sec24p_Bet1p_Bos1p_complex)
   H2O + GTP + PAS_chr4_0514_M8 → Phosphate + H+ + GDP + PAS_chr4_0514_M8_COP_coated  (endoplasmic reticulum)

14752. PAS_chr4_0514_M8_COPII_TransM_ERGL1B_sec_Sec12p_Sar1p_Shl23p_Lst1p_Bet1p_Bos1p_complex Pre budding complex forming for soluble proteins (PAS_chr4_0514_COPII_TransM_ERGL1B_sec_Sec12p_Sar1p_Shl23p_Lst1p_Bet1p_Bos1p_complex)
   H2O + GTP + PAS_chr4_0514_M8 → Phosphate + H+ + GDP + PAS_chr4_0514_M8_COP_coated  (endoplasmic reticulum)

14753. PAS chr4 0514 M9 ERAD misfold sec Kar2p complex (PAS_chr4_0514_misfold_ERAD_sec_Kar2p_complex)
   13 ATP + 13 H2O + PAS_chr4_0514_M9 → 13 ADP + 13 Phosphate + 13 H+ + PAS_chr4_0514_M9_misf  (endoplasmic reticulum)

14754. PAS chr4 0514 M9 ERAD2B (PAS_chr4_0514_ERAD2B)
   PAS_chr4_0514_M9_misf → PAS_chr4_0514_M9_misf_G1  (endoplasmic reticulum)

14755. PAS_chr4_0514_M9_ER demanosylation_s_ERAD3A_sec_Mns1p_complex (PAS_chr4_0514_ERAD3A_sec_Mns1p_complex)
   2 H2O + PAS_chr4_0514_M9_misf_G1 → 2 D-Mannose + PAS_chr4_0514_M9_misf_G2  (endoplasmic reticulum)

14756. PAS_chr4_0514_M9_ERNG_FL_NG_Htm1p_Pdi1P complex ER demanosylation (PAS_chr4_0514_ERAD4A_sec_Mnl1p_Pdi1p_complex)
   2 H2O + PAS_chr4_0514_M9_misf_G2 → 2 D-Mannose + PAS_chr4_0514_M9_misf_G3  (endoplasmic reticulum)

14757. PAS chr4 0514 M9 GPImisfoldII (PAS_chr4_0514_ERAD5B)
   PAS_chr4_0514_M9_misf_G3 → PAS_chr4_0514_M9_misf_G4  (endoplasmic reticulum)

14758. PAS_chr4_0514_M9_Survaliancecplx formation of misfoled protein_Yos9p_Hrd3p_Hrd1p_Usa1p_Der1p (PAS_chr4_0514_ERADL_sec_Ubc6p_Ubc7p_Yos9p_Hrd1p_Hrd3p_Der1p_Usa1p_complex)
   PAS_chr4_0514_M9_misf_G4 → PAS_chr4_0514_M9_misf_G5  (endoplasmic reticulum)

14759. PAS chr4 0514 M9 cycle accumulation (PAS_chr4_0514_cycle_accumulation)
   PAS_chr4_0514_M9_misf → PAS_chr4_0514_M9_misf2  (endoplasmic reticulum)

14760. PAS chr4 0514 M9 cycle accumulation sec acc kar2p complex (PAS_chr4_0514_cycle_accumulation_sec_acc_Kar2p_complex)
   130 ATP + 130 H2O + PAS_chr4_0514_M9_misf2 → 130 ADP + 130 Phosphate + 130 H+ + PAS_chr4_0514_M9_misfolding_acc  (endoplasmic reticulum)

14761. PAS_chr4_0522 folding into c (PAS_chr4_0522_folding_c)
   PAS_chr4_0522_peptide → PAS_chr4_0522_folding  (cytoplasm)

14762. PAS_chr4_0522 Misfolding (PAS_chr4_0522_misfold_c)
   PAS_chr4_0522_folding → PAS_chr4_0522_misfolding  (cytoplasm)

14763. PAS_chr4_0522 Misfolding (PAS_chr4_0522_degradation_misfolding_c)
   PAS_chr4_0522_misfolding → PAS_chr4_0522_subunit  (cytoplasm)

14764. r_PAS_chr4_0522_subunit_degradation
   525 H2O + 525 ATP + PAS_chr4_0522_subunit → 525 H+ + 525 Phosphate + 17 L-Glutamine + 34 L-Glutamate + 525 ADP + 9 L-Methionine + 22 L-Serine + 31 L-Alanine + 20 L-Aspartate + 23 Glycine + 19 L-Asparagine + 11 L-Arginine + L-Tryptophan + 15 L-Phenylalanine + 42 L-Lysine + 17 L-Tyrosine + 17 L-Threonine + 3 L-Cysteine + 40 L-Leucine + 7 L-Histidine + 31 L-Valine + 27 L-Proline + 19 L-Isoleucine  (cytoplasm)

14765. PAS_chr4_0544 signal peptide recognition (PAS_chr4_0544_co_translation_TC_sec_SRPC_complex)
   PAS_chr4_0544_peptide → PAS_chr4_0544_translocate_1  (cytoplasm)

14766. PAS_chr4_0544 signal peptide recognition (PAS_chr4_0544_co_translation_TC_sec_SRC_complex)
   PAS_chr4_0544_translocate_1 → PAS_chr4_0544_translocate_2  (cytoplasm)

14767. Biding of PAS_chr4_0544-SRPC-SRC to the translocator SEC61C SRCPC and SRC dissociation (PAS_chr4_0544_co_translation_TC_sec_SEC61C_complex)
   2 H2O + 2 GTP + PAS_chr4_0544_translocate_2 → H+ + 2 Phosphate + 2 GDP + PAS_chr4_0544_translocate_3  (cytoplasm)

14768. Biding of PAS_chr4_0544-SRPC-SRC to the translocator SEC61C alternative SRCPC and SRC dissociation (PAS_chr4_0544_co_translation_TC_sec_SSH1C_complex)
   2 H2O + 2 GTP + PAS_chr4_0544_translocate_2 → H+ + 2 Phosphate + 2 GDP + PAS_chr4_0544_translocate_3  (cytoplasm)

14769. PAS_chr4_0544_ERNG_NG_OSTC_complex ER N-glycosylation (PAS_chr4_0544_ERNG_NG_sec_OSTC_complex)
   (Glc)3(GlcNAc)2(Man)9(PP-Dol)1 + PAS_chr4_0544 → Dolichyl phosphate + PAS_chr4_0544_G3M9  (endoplasmic reticulum)

14770. PAS_chr4_0544_ERNG_FLI_NG_Cwh41p_complex ER Glycan trimming I (PAS_chr4_0544_ERNG_FLI_NG_sec_Cwh41p_complex)
   H2O + PAS_chr4_0544_G3M9 → D-Glucose + PAS_chr4_0544_G2M9  (endoplasmic reticulum)

14771. PAS_chr4_0544_ERNG_FLII_NG_Rot2p_complex ER Glycan trimming II (PAS_chr4_0544_ERNG_FLII_NG_sec_Rot2p_complex)
   H2O + PAS_chr4_0544_G2M9 → D-Glucose + PAS_chr4_0544_G1M9  (endoplasmic reticulum)

14772. PAS_chr4_0544_ERNG_FLIII_NG_Rot2p_complex ER Glycan trimming III (PAS_chr4_0544_ERNG_FLIII_NG_sec_Rot2p_complex)
   H2O + PAS_chr4_0544_G1M9 → D-Glucose + PAS_chr4_0544_M9  (endoplasmic reticulum)

14773. PAS_chr4_0544_ERNG_FLIV_NG_Mns1p_complex ER demanosylation I (PAS_chr4_0544_ERNG_FLIV_NG_sec_Mns1p_complex)
   H2O + PAS_chr4_0544_M9 → D-Mannose + PAS_chr4_0544_M8  (endoplasmic reticulum)

14774. PAS_chr4_0544_M8_COPII_TransM_ERGL1B_sec_Sec12p_Sar1p_Sec23p_Sec24p_Bet1p_Bos1p_complex Pre budding complex forming for soluble proteins (PAS_chr4_0544_COPII_TransM_ERGL1B_sec_Sec12p_Sar1p_Sec23p_Sec24p_Bet1p_Bos1p_complex)
   H2O + GTP + PAS_chr4_0544_M8 → Phosphate + H+ + GDP + PAS_chr4_0544_M8_COP_coated  (endoplasmic reticulum)

14775. PAS_chr4_0544_M8_COPII_TransM_ERGL1B_sec_Sec12p_Sar1p_Shl23p_Lst1p_Bet1p_Bos1p_complex Pre budding complex forming for soluble proteins (PAS_chr4_0544_COPII_TransM_ERGL1B_sec_Sec12p_Sar1p_Shl23p_Lst1p_Bet1p_Bos1p_complex)
   H2O + GTP + PAS_chr4_0544_M8 → Phosphate + H+ + GDP + PAS_chr4_0544_M8_COP_coated  (endoplasmic reticulum)

14776. PAS chr4 0544 M9 ERAD misfold sec Kar2p complex (PAS_chr4_0544_misfold_ERAD_sec_Kar2p_complex)
   13 ATP + 13 H2O + PAS_chr4_0544_M9 → 13 ADP + 13 Phosphate + 13 H+ + PAS_chr4_0544_M9_misf  (endoplasmic reticulum)

14777. PAS chr4 0544 M9 ERAD2B (PAS_chr4_0544_ERAD2B)
   PAS_chr4_0544_M9_misf → PAS_chr4_0544_M9_misf_G1  (endoplasmic reticulum)

14778. PAS_chr4_0544_M9_ER demanosylation_s_ERAD3A_sec_Mns1p_complex (PAS_chr4_0544_ERAD3A_sec_Mns1p_complex)
   H2O + PAS_chr4_0544_M9_misf_G1 → D-Mannose + PAS_chr4_0544_M9_misf_G2  (endoplasmic reticulum)

14779. PAS_chr4_0544_M9_ERNG_FL_NG_Htm1p_Pdi1P complex ER demanosylation (PAS_chr4_0544_ERAD4A_sec_Mnl1p_Pdi1p_complex)
   H2O + PAS_chr4_0544_M9_misf_G2 → D-Mannose + PAS_chr4_0544_M9_misf_G3  (endoplasmic reticulum)

14780. PAS chr4 0544 M9 GPImisfoldII (PAS_chr4_0544_ERAD5B)
   PAS_chr4_0544_M9_misf_G3 → PAS_chr4_0544_M9_misf_G4  (endoplasmic reticulum)

14781. PAS chr4 0544 M9 sec Ubc6p Ubc7p Hrd1p Hrd3p Der1p complex (PAS_chr4_0544_ERADM_sec_Ubc6p_Ubc7p_Hrd1p_Hrd3p_Der1p_complex)
   PAS_chr4_0544_M9_misf_G4 → PAS_chr4_0544_M9_misf_G5  (endoplasmic reticulum)

14782. PAS chr4 0544 M9 ERADM2 sec Ubc6p Ubc7p Doa10p complex (PAS_chr4_0544_ERADM2_sec_Ubc6p_Ubc7p_Doa10p_complex)
   PAS_chr4_0544_M9_misf_G4 → PAS_chr4_0544_M9_misf_G5  (endoplasmic reticulum)

14783. PAS chr4 0544 M9 cycle accumulation (PAS_chr4_0544_cycle_accumulation)
   PAS_chr4_0544_M9_misf → PAS_chr4_0544_M9_misf2  (endoplasmic reticulum)

14784. PAS chr4 0544 M9 cycle accumulation sec acc kar2p complex (PAS_chr4_0544_cycle_accumulation_sec_acc_Kar2p_complex)
   130 ATP + 130 H2O + PAS_chr4_0544_M9_misf2 → 130 ADP + 130 Phosphate + 130 H+ + PAS_chr4_0544_M9_misfolding_acc  (endoplasmic reticulum)

14785. PAS_chr4_0550 folding into c (PAS_chr4_0550_folding_c)
   PAS_chr4_0550_peptide → PAS_chr4_0550_folding  (cytoplasm)

14786. PAS_chr4_0550 Misfolding (PAS_chr4_0550_misfold_c)
   PAS_chr4_0550_folding → PAS_chr4_0550_misfolding  (cytoplasm)

14787. PAS_chr4_0550 Misfolding (PAS_chr4_0550_degradation_misfolding_c)
   PAS_chr4_0550_misfolding → PAS_chr4_0550_subunit  (cytoplasm)

14788. r_PAS_chr4_0550_subunit_degradation
   426 H2O + 426 ATP + PAS_chr4_0550_subunit → 426 H+ + 426 Phosphate + 4 L-Glutamine + 27 L-Glutamate + 426 ADP + 3 L-Methionine + 25 L-Serine + 23 L-Alanine + 18 L-Aspartate + 23 Glycine + 18 L-Asparagine + 16 L-Arginine + 2 L-Tryptophan + 12 L-Phenylalanine + 23 L-Lysine + 9 L-Tyrosine + 15 L-Threonine + 3 L-Cysteine + 34 L-Leucine + 5 L-Histidine + 23 L-Valine + 18 L-Proline + 28 L-Isoleucine  (cytoplasm)

14789. PAS_chr4_0576 folding into c (PAS_chr4_0576_folding_c)
   PAS_chr4_0576_peptide → PAS_chr4_0576_folding  (cytoplasm)

14790. PAS_chr4_0576 Misfolding (PAS_chr4_0576_misfold_c)
   PAS_chr4_0576_folding → PAS_chr4_0576_misfolding  (cytoplasm)

14791. PAS_chr4_0576 Misfolding (PAS_chr4_0576_degradation_misfolding_c)
   PAS_chr4_0576_misfolding → PAS_chr4_0576_subunit  (cytoplasm)

14792. r_PAS_chr4_0576_subunit_degradation
   465 H2O + 465 ATP + PAS_chr4_0576_subunit → 465 H+ + 465 Phosphate + 5 L-Glutamine + 21 L-Glutamate + 465 ADP + 7 L-Methionine + 17 L-Serine + 25 L-Alanine + 24 L-Aspartate + 40 Glycine + 11 L-Asparagine + 11 L-Arginine + 9 L-Tryptophan + 16 L-Phenylalanine + 28 L-Lysine + 12 L-Tyrosine + 22 L-Threonine + 12 L-Cysteine + 23 L-Leucine + 13 L-Histidine + 24 L-Valine + 17 L-Proline + 22 L-Isoleucine  (cytoplasm)

14793. PAS_chr4_0578 folding into c (PAS_chr4_0578_folding_c)
   PAS_chr4_0578_peptide → PAS_chr4_0578_folding  (cytoplasm)

14794. PAS_chr4_0578 Misfolding (PAS_chr4_0578_misfold_c)
   PAS_chr4_0578_folding → PAS_chr4_0578_misfolding  (cytoplasm)

14795. PAS_chr4_0578 Misfolding (PAS_chr4_0578_degradation_misfolding_c)
   PAS_chr4_0578_misfolding → PAS_chr4_0578_subunit  (cytoplasm)

14796. r_PAS_chr4_0578_subunit_degradation
   391 H2O + 391 ATP + PAS_chr4_0578_subunit → 391 H+ + 391 Phosphate + 11 L-Glutamine + 22 L-Glutamate + 391 ADP + 6 L-Methionine + 25 L-Serine + 14 L-Alanine + 19 L-Aspartate + 21 Glycine + 19 L-Asparagine + 12 L-Arginine + 3 L-Tryptophan + 8 L-Phenylalanine + 16 L-Lysine + 3 L-Tyrosine + 15 L-Threonine + 8 L-Cysteine + 26 L-Leucine + 8 L-Histidine + 27 L-Valine + 19 L-Proline + 20 L-Isoleucine  (cytoplasm)

14797. PAS_chr4_0579_Post_translation_PSTA_sec_RAC_complex
   PAS_chr4_0579_peptide → PAS_chr4_0579_translocate_1  (cytoplasm)

14798. PAS_chr4_0579_Post_translation_PSTA_sec_Ssa1_Ydj1_Snl1_complex
   H2O + ATP + PAS_chr4_0579_translocate_1 → H+ + Phosphate + ADP + PAS_chr4_0579_translocate_2  (cytoplasm)

14799. PAS_chr4_0579_Post_translation_PSTA_sec_SEC61SEC63C_complex
   PAS_chr4_0579_translocate_2 → PAS_chr4_0579_translocate_3  (cytoplasm)

14800. PAS_chr4_0579_ERNG_NG_OSTC_complex ER N-glycosylation (PAS_chr4_0579_ERNG_NG_sec_OSTC_complex)
   (Glc)3(GlcNAc)2(Man)9(PP-Dol)1 + PAS_chr4_0579 → Dolichyl phosphate + PAS_chr4_0579_G3M9  (endoplasmic reticulum)

14801. PAS_chr4_0579_ERNG_FLI_NG_Cwh41p_complex ER Glycan trimming I (PAS_chr4_0579_ERNG_FLI_NG_sec_Cwh41p_complex)
   H2O + PAS_chr4_0579_G3M9 → D-Glucose + PAS_chr4_0579_G2M9  (endoplasmic reticulum)

14802. PAS_chr4_0579_ERNG_FLII_NG_Rot2p_complex ER Glycan trimming II (PAS_chr4_0579_ERNG_FLII_NG_sec_Rot2p_complex)
   H2O + PAS_chr4_0579_G2M9 → D-Glucose + PAS_chr4_0579_G1M9  (endoplasmic reticulum)

14803. PAS_chr4_0579_ERNG_FLIII_NG_Rot2p_complex ER Glycan trimming III (PAS_chr4_0579_ERNG_FLIII_NG_sec_Rot2p_complex)
   H2O + PAS_chr4_0579_G1M9 → D-Glucose + PAS_chr4_0579_M9  (endoplasmic reticulum)

14804. PAS_chr4_0579_ERNG_FLIV_NG_Mns1p_complex ER demanosylation I (PAS_chr4_0579_ERNG_FLIV_NG_sec_Mns1p_complex)
   H2O + PAS_chr4_0579_M9 → D-Mannose + PAS_chr4_0579_M8  (endoplasmic reticulum)

14805. PAS_chr4_0579_M8_s_COPII_normal_ERGL1A_sec_Sec12p_Sar1p_Sec23p_Sec24p_Erv29p_Bet1p_Bos1p_complex Pre budding complex forming for soluble proteins (PAS_chr4_0579_COPII_normal_ERGL1A_sec_Sec12p_Sar1p_Sec23p_Sec24p_Erv29p_Bet1p_Bos1p_complex)
   H2O + GTP + PAS_chr4_0579_M8 → Phosphate + H+ + GDP + PAS_chr4_0579_M8_COP_coated  (endoplasmic reticulum)

14806. PAS_chr4_0579_M8_s_COPII_normal_ERGL1A_sec_Sec12p_Sar1p_Shl23p_Lst1p_Erv29p_Bet1p_Bos1p_complex Pre budding complex forming for soluble proteins (PAS_chr4_0579_COPII_normal_ERGL1A_sec_Sec12p_Sar1p_Shl23p_Lst1p_Erv29p_Bet1p_Bos1p_complex)
   H2O + GTP + PAS_chr4_0579_M8 → Phosphate + H+ + GDP + PAS_chr4_0579_M8_COP_coated  (endoplasmic reticulum)

14807. PAS chr4 0579 M9 ERAD misfold sec Kar2p complex (PAS_chr4_0579_misfold_ERAD_sec_Kar2p_complex)
   14 ATP + 14 H2O + PAS_chr4_0579_M9 → 14 ADP + 14 Phosphate + 14 H+ + PAS_chr4_0579_M9_misf  (endoplasmic reticulum)

14808. PAS chr4 0579 M9 ERAD2B (PAS_chr4_0579_ERAD2B)
   PAS_chr4_0579_M9_misf → PAS_chr4_0579_M9_misf_G1  (endoplasmic reticulum)

14809. PAS_chr4_0579_M9_ER demanosylation_s_ERAD3A_sec_Mns1p_complex (PAS_chr4_0579_ERAD3A_sec_Mns1p_complex)
   H2O + PAS_chr4_0579_M9_misf_G1 → D-Mannose + PAS_chr4_0579_M9_misf_G2  (endoplasmic reticulum)

14810. PAS_chr4_0579_M9_ERNG_FL_NG_Htm1p_Pdi1P complex ER demanosylation (PAS_chr4_0579_ERAD4A_sec_Mnl1p_Pdi1p_complex)
   H2O + PAS_chr4_0579_M9_misf_G2 → D-Mannose + PAS_chr4_0579_M9_misf_G3  (endoplasmic reticulum)

14811. PAS chr4 0579 M9 GPImisfoldII (PAS_chr4_0579_ERAD5B)
   PAS_chr4_0579_M9_misf_G3 → PAS_chr4_0579_M9_misf_G4  (endoplasmic reticulum)

14812. PAS_chr4_0579_M9_Survaliancecplx formation of misfoled protein_Yos9p_Hrd3p_Hrd1p_Usa1p_Der1p (PAS_chr4_0579_ERADL_sec_Ubc6p_Ubc7p_Yos9p_Hrd1p_Hrd3p_Der1p_Usa1p_complex)
   PAS_chr4_0579_M9_misf_G4 → PAS_chr4_0579_M9_misf_G5  (endoplasmic reticulum)

14813. PAS chr4 0579 M9 cycle accumulation (PAS_chr4_0579_cycle_accumulation)
   PAS_chr4_0579_M9_misf → PAS_chr4_0579_M9_misf2  (endoplasmic reticulum)

14814. PAS chr4 0579 M9 cycle accumulation sec acc kar2p complex (PAS_chr4_0579_cycle_accumulation_sec_acc_Kar2p_complex)
   140 ATP + 140 H2O + PAS_chr4_0579_M9_misf2 → 140 ADP + 140 Phosphate + 140 H+ + PAS_chr4_0579_M9_misfolding_acc  (endoplasmic reticulum)

14815. PAS_chr4_0593 folding into c (PAS_chr4_0593_folding_c)
   PAS_chr4_0593_peptide → PAS_chr4_0593_folding  (cytoplasm)

14816. PAS_chr4_0593 Misfolding (PAS_chr4_0593_misfold_c)
   PAS_chr4_0593_folding → PAS_chr4_0593_misfolding  (cytoplasm)

14817. PAS_chr4_0593 Misfolding (PAS_chr4_0593_degradation_misfolding_c)
   PAS_chr4_0593_misfolding → PAS_chr4_0593_subunit  (cytoplasm)

14818. r_PAS_chr4_0593_subunit_degradation
   449 H2O + 449 ATP + PAS_chr4_0593_subunit → 449 H+ + 449 Phosphate + 6 L-Glutamine + 24 L-Glutamate + 449 ADP + 6 L-Methionine + 16 L-Serine + 28 L-Alanine + 25 L-Aspartate + 27 Glycine + 15 L-Asparagine + 18 L-Arginine + 3 L-Tryptophan + 10 L-Phenylalanine + 25 L-Lysine + 9 L-Tyrosine + 20 L-Threonine + 35 L-Leucine + 11 L-Histidine + 29 L-Valine + 16 L-Proline + 24 L-Isoleucine  (cytoplasm)

14819. PAS_chr4_0598_Post_translation_PSTA_sec_RAC_complex
   PAS_chr4_0598_peptide → PAS_chr4_0598_translocate_1  (cytoplasm)

14820. PAS_chr4_0598_Post_translation_PSTA_sec_Ssa1_Ydj1_Snl1_complex
   H2O + ATP + PAS_chr4_0598_translocate_1 → H+ + Phosphate + ADP + PAS_chr4_0598_translocate_2  (cytoplasm)

14821. PAS_chr4_0598_Post_translation_PSTA_sec_SEC61SEC63C_complex
   PAS_chr4_0598_translocate_2 → PAS_chr4_0598_translocate_3  (cytoplasm)

14822. PAS_chr4_0610_Post_translation_PSTA_sec_RAC_complex
   PAS_chr4_0610_peptide → PAS_chr4_0610_translocate_1  (cytoplasm)

14823. PAS_chr4_0610_Post_translation_PSTA_sec_Ssa1_Ydj1_Snl1_complex
   H2O + ATP + PAS_chr4_0610_translocate_1 → H+ + Phosphate + ADP + PAS_chr4_0610_translocate_2  (cytoplasm)

14824. PAS_chr4_0610_Post_translation_PSTA_sec_SEC61SEC63C_complex
   PAS_chr4_0610_translocate_2 → PAS_chr4_0610_translocate_3  (cytoplasm)

14825. PAS_chr4_0613 folding into c (PAS_chr4_0613_folding_c)
   PAS_chr4_0613_peptide → PAS_chr4_0613_folding  (cytoplasm)

14826. PAS_chr4_0613 Misfolding (PAS_chr4_0613_misfold_c)
   PAS_chr4_0613_folding → PAS_chr4_0613_misfolding  (cytoplasm)

14827. PAS_chr4_0613 Misfolding (PAS_chr4_0613_degradation_misfolding_c)
   PAS_chr4_0613_misfolding → PAS_chr4_0613_subunit  (cytoplasm)

14828. r_PAS_chr4_0613_subunit_degradation
   556 H2O + 556 ATP + PAS_chr4_0613_subunit → 556 H+ + 556 Phosphate + 8 L-Glutamine + 35 L-Glutamate + 556 ADP + 6 L-Methionine + 21 L-Serine + 16 L-Alanine + 25 L-Aspartate + 43 Glycine + 15 L-Asparagine + 17 L-Arginine + 5 L-Tryptophan + 17 L-Phenylalanine + 38 L-Lysine + 16 L-Tyrosine + 30 L-Threonine + 8 L-Cysteine + 38 L-Leucine + 11 L-Histidine + 35 L-Valine + 16 L-Proline + 29 L-Isoleucine  (cytoplasm)

14829. PAS_chr4_0621_Post_translation_PSTA_sec_RAC_complex
   PAS_chr4_0621_peptide → PAS_chr4_0621_translocate_1  (cytoplasm)

14830. PAS_chr4_0621_Post_translation_PSTA_sec_Ssa1_Ydj1_Snl1_complex
   H2O + ATP + PAS_chr4_0621_translocate_1 → H+ + Phosphate + ADP + PAS_chr4_0621_translocate_2  (cytoplasm)

14831. PAS_chr4_0621_Post_translation_PSTA_sec_SEC61SEC63C_complex
   PAS_chr4_0621_translocate_2 → PAS_chr4_0621_translocate_3  (cytoplasm)

14832. PAS_chr4_0621_ERNG_NG_OSTC_complex ER N-glycosylation (PAS_chr4_0621_ERNG_NG_sec_OSTC_complex)
   3 (Glc)3(GlcNAc)2(Man)9(PP-Dol)1 + PAS_chr4_0621 → 3 Dolichyl phosphate + PAS_chr4_0621_G3M9  (endoplasmic reticulum)

14833. PAS_chr4_0621_ERNG_FLI_NG_Cwh41p_complex ER Glycan trimming I (PAS_chr4_0621_ERNG_FLI_NG_sec_Cwh41p_complex)
   3 H2O + PAS_chr4_0621_G3M9 → 3 D-Glucose + PAS_chr4_0621_G2M9  (endoplasmic reticulum)

14834. PAS_chr4_0621_ERNG_FLII_NG_Rot2p_complex ER Glycan trimming II (PAS_chr4_0621_ERNG_FLII_NG_sec_Rot2p_complex)
   3 H2O + PAS_chr4_0621_G2M9 → 3 D-Glucose + PAS_chr4_0621_G1M9  (endoplasmic reticulum)

14835. PAS_chr4_0621_ERNG_FLIII_NG_Rot2p_complex ER Glycan trimming III (PAS_chr4_0621_ERNG_FLIII_NG_sec_Rot2p_complex)
   3 H2O + PAS_chr4_0621_G1M9 → 3 D-Glucose + PAS_chr4_0621_M9  (endoplasmic reticulum)

14836. PAS_chr4_0621_ERNG_FLIV_NG_Mns1p_complex ER demanosylation I (PAS_chr4_0621_ERNG_FLIV_NG_sec_Mns1p_complex)
   3 H2O + PAS_chr4_0621_M9 → 3 D-Mannose + PAS_chr4_0621_M8  (endoplasmic reticulum)

14837. PAS_chr4_0621_M8_s_COPII_normal_ERGL1A_sec_Sec12p_Sar1p_Sec23p_Sec24p_Erv29p_Bet1p_Bos1p_complex Pre budding complex forming for soluble proteins (PAS_chr4_0621_COPII_normal_ERGL1A_sec_Sec12p_Sar1p_Sec23p_Sec24p_Erv29p_Bet1p_Bos1p_complex)
   H2O + GTP + PAS_chr4_0621_M8 → Phosphate + H+ + GDP + PAS_chr4_0621_M8_COP_coated  (endoplasmic reticulum)

14838. PAS_chr4_0621_M8_s_COPII_normal_ERGL1A_sec_Sec12p_Sar1p_Shl23p_Lst1p_Erv29p_Bet1p_Bos1p_complex Pre budding complex forming for soluble proteins (PAS_chr4_0621_COPII_normal_ERGL1A_sec_Sec12p_Sar1p_Shl23p_Lst1p_Erv29p_Bet1p_Bos1p_complex)
   H2O + GTP + PAS_chr4_0621_M8 → Phosphate + H+ + GDP + PAS_chr4_0621_M8_COP_coated  (endoplasmic reticulum)

14839. PAS chr4 0621 M9 ERAD misfold sec Kar2p complex (PAS_chr4_0621_misfold_ERAD_sec_Kar2p_complex)
   20 ATP + 20 H2O + PAS_chr4_0621_M9 → 20 ADP + 20 Phosphate + 20 H+ + PAS_chr4_0621_M9_misf  (endoplasmic reticulum)

14840. PAS chr4 0621 M9 ERAD2B (PAS_chr4_0621_ERAD2B)
   PAS_chr4_0621_M9_misf → PAS_chr4_0621_M9_misf_G1  (endoplasmic reticulum)

14841. PAS_chr4_0621_M9_ER demanosylation_s_ERAD3A_sec_Mns1p_complex (PAS_chr4_0621_ERAD3A_sec_Mns1p_complex)
   3 H2O + PAS_chr4_0621_M9_misf_G1 → 3 D-Mannose + PAS_chr4_0621_M9_misf_G2  (endoplasmic reticulum)

14842. PAS_chr4_0621_M9_ERNG_FL_NG_Htm1p_Pdi1P complex ER demanosylation (PAS_chr4_0621_ERAD4A_sec_Mnl1p_Pdi1p_complex)
   3 H2O + PAS_chr4_0621_M9_misf_G2 → 3 D-Mannose + PAS_chr4_0621_M9_misf_G3  (endoplasmic reticulum)

14843. PAS chr4 0621 M9 GPImisfoldII (PAS_chr4_0621_ERAD5B)
   PAS_chr4_0621_M9_misf_G3 → PAS_chr4_0621_M9_misf_G4  (endoplasmic reticulum)

14844. PAS_chr4_0621_M9_Survaliancecplx formation of misfoled protein_Yos9p_Hrd3p_Hrd1p_Usa1p_Der1p (PAS_chr4_0621_ERADL_sec_Ubc6p_Ubc7p_Yos9p_Hrd1p_Hrd3p_Der1p_Usa1p_complex)
   PAS_chr4_0621_M9_misf_G4 → PAS_chr4_0621_M9_misf_G5  (endoplasmic reticulum)

14845. PAS chr4 0621 M9 cycle accumulation (PAS_chr4_0621_cycle_accumulation)
   PAS_chr4_0621_M9_misf → PAS_chr4_0621_M9_misf2  (endoplasmic reticulum)

14846. PAS chr4 0621 M9 cycle accumulation sec acc kar2p complex (PAS_chr4_0621_cycle_accumulation_sec_acc_Kar2p_complex)
   200 ATP + 200 H2O + PAS_chr4_0621_M9_misf2 → 200 ADP + 200 Phosphate + 200 H+ + PAS_chr4_0621_M9_misfolding_acc  (endoplasmic reticulum)

14847. PAS_chr4_0624 folding into c (PAS_chr4_0624_folding_c)
   PAS_chr4_0624_peptide → PAS_chr4_0624_folding  (cytoplasm)

14848. PAS_chr4_0624 Misfolding (PAS_chr4_0624_misfold_c)
   PAS_chr4_0624_folding → PAS_chr4_0624_misfolding  (cytoplasm)

14849. PAS_chr4_0624 Misfolding (PAS_chr4_0624_degradation_misfolding_c)
   PAS_chr4_0624_misfolding → PAS_chr4_0624_subunit  (cytoplasm)

14850. r_PAS_chr4_0624_subunit_degradation
   622 H2O + 622 ATP + PAS_chr4_0624_subunit → 622 H+ + 622 Phosphate + 18 L-Glutamine + 27 L-Glutamate + 622 ADP + 12 L-Methionine + 31 L-Serine + 43 L-Alanine + 30 L-Aspartate + 38 Glycine + 18 L-Asparagine + 22 L-Arginine + 3 L-Tryptophan + 19 L-Phenylalanine + 28 L-Lysine + 11 L-Tyrosine + 31 L-Threonine + 2 L-Cysteine + 52 L-Leucine + 14 L-Histidine + 36 L-Valine + 18 L-Proline + 27 L-Isoleucine  (cytoplasm)

14851. PAS_chr4_0648 folding into c (PAS_chr4_0648_folding_c)
   PAS_chr4_0648_peptide → PAS_chr4_0648_folding  (cytoplasm)

14852. PAS_chr4_0648 Misfolding (PAS_chr4_0648_misfold_c)
   PAS_chr4_0648_folding → PAS_chr4_0648_misfolding  (cytoplasm)

14853. PAS_chr4_0648 Misfolding (PAS_chr4_0648_degradation_misfolding_c)
   PAS_chr4_0648_misfolding → PAS_chr4_0648_subunit  (cytoplasm)

14854. r_PAS_chr4_0648_subunit_degradation
   386 H2O + 386 ATP + PAS_chr4_0648_subunit → 386 H+ + 386 Phosphate + 10 L-Glutamine + 26 L-Glutamate + 386 ADP + 8 L-Methionine + 28 L-Serine + 13 L-Alanine + 16 L-Aspartate + 16 Glycine + 9 L-Asparagine + 11 L-Arginine + 3 L-Tryptophan + 15 L-Phenylalanine + 19 L-Lysine + 10 L-Tyrosine + 14 L-Threonine + 4 L-Cysteine + 26 L-Leucine + 7 L-Histidine + 22 L-Valine + 15 L-Proline + 26 L-Isoleucine  (cytoplasm)

14855. PAS_chr4_0652_Post_translation_PSTA_sec_RAC_complex
   PAS_chr4_0652_peptide → PAS_chr4_0652_translocate_1  (cytoplasm)

14856. PAS_chr4_0652_Post_translation_PSTA_sec_Ssa1_Ydj1_Snl1_complex
   H2O + ATP + PAS_chr4_0652_translocate_1 → H+ + Phosphate + ADP + PAS_chr4_0652_translocate_2  (cytoplasm)

14857. PAS_chr4_0652_Post_translation_PSTA_sec_SEC61SEC63C_complex
   PAS_chr4_0652_translocate_2 → PAS_chr4_0652_translocate_3  (cytoplasm)

14858. PAS_chr4_0652_OG_EROG_Pmt2p_Pmt5p_Pmt1p_Pmt6p_Pmt4p_complex ER O-glycosylation (PAS_chr4_0652_OG_EROG_sec_Pmt2p_Pmt5p_Pmt1p_Pmt6p_Pmt4p_complex)
   Dolichyl phosphate D-mannose + PAS_chr4_0652 → Dolichyl phosphate + PAS_chr4_0652_OG_M1  (endoplasmic reticulum)

14859. PAS_chr4_0652_OG_M1_ERNG_NG_OSTC_complex ER N-glycosylation (PAS_chr4_0652_ERNG_NG_sec_OSTC_complex)
   (Glc)3(GlcNAc)2(Man)9(PP-Dol)1 + PAS_chr4_0652_OG_M1 → Dolichyl phosphate + PAS_chr4_0652_OG_M1_G3M9  (endoplasmic reticulum)

14860. PAS_chr4_0652_OG_M1_ERNG_FLI_NG_Cwh41p_complex ER Glycan trimming I (PAS_chr4_0652_ERNG_FLI_NG_sec_Cwh41p_complex)
   H2O + PAS_chr4_0652_OG_M1_G3M9 → D-Glucose + PAS_chr4_0652_OG_M1_G2M9  (endoplasmic reticulum)

14861. PAS_chr4_0652_OG_M1_ERNG_FLII_NG_Rot2p_complex ER Glycan trimming II (PAS_chr4_0652_ERNG_FLII_NG_sec_Rot2p_complex)
   H2O + PAS_chr4_0652_OG_M1_G2M9 → D-Glucose + PAS_chr4_0652_OG_M1_G1M9  (endoplasmic reticulum)

14862. PAS_chr4_0652_OG_M1_ERNG_FLIII_NG_Rot2p_complex ER Glycan trimming III (PAS_chr4_0652_ERNG_FLIII_NG_sec_Rot2p_complex)
   H2O + PAS_chr4_0652_OG_M1_G1M9 → D-Glucose + PAS_chr4_0652_OG_M1_M9  (endoplasmic reticulum)

14863. PAS_chr4_0652_OG_M1_ERNG_FLIV_NG_Mns1p_complex ER demanosylation I (PAS_chr4_0652_ERNG_FLIV_NG_sec_Mns1p_complex)
   H2O + PAS_chr4_0652_OG_M1_M9 → D-Mannose + PAS_chr4_0652_OG_M1_M8  (endoplasmic reticulum)

14864. PAS_chr4_0652_OG_M1_M8_COPII_TransM_ERGL1B_sec_Sec12p_Sar1p_Sec23p_Sec24p_Bet1p_Bos1p_complex Pre budding complex forming for soluble proteins (PAS_chr4_0652_COPII_TransM_ERGL1B_sec_Sec12p_Sar1p_Sec23p_Sec24p_Bet1p_Bos1p_complex)
   H2O + GTP + PAS_chr4_0652_OG_M1_M8 → Phosphate + H+ + GDP + PAS_chr4_0652_OG_M1_M8_COP_coated  (endoplasmic reticulum)

14865. PAS_chr4_0652_OG_M1_M8_COPII_TransM_ERGL1B_sec_Sec12p_Sar1p_Shl23p_Lst1p_Bet1p_Bos1p_complex Pre budding complex forming for soluble proteins (PAS_chr4_0652_COPII_TransM_ERGL1B_sec_Sec12p_Sar1p_Shl23p_Lst1p_Bet1p_Bos1p_complex)
   H2O + GTP + PAS_chr4_0652_OG_M1_M8 → Phosphate + H+ + GDP + PAS_chr4_0652_OG_M1_M8_COP_coated  (endoplasmic reticulum)

14866. PAS chr4 0652 OG M1 M9 ERAD misfold sec Kar2p complex (PAS_chr4_0652_misfold_ERAD_sec_Kar2p_complex)
   6 ATP + 6 H2O + PAS_chr4_0652_OG_M1_M9 → 6 ADP + 6 Phosphate + 6 H+ + PAS_chr4_0652_OG_M1_M9_misf  (endoplasmic reticulum)

14867. PAS chr4 0652 OG M1 M9 ERAD2B (PAS_chr4_0652_ERAD2B)
   PAS_chr4_0652_OG_M1_M9_misf → PAS_chr4_0652_OG_M1_M9_misf_G1  (endoplasmic reticulum)

14868. PAS_chr4_0652_OG_M1_M9_ER demanosylation_s_ERAD3A_sec_Mns1p_complex (PAS_chr4_0652_ERAD3A_sec_Mns1p_complex)
   H2O + PAS_chr4_0652_OG_M1_M9_misf_G1 → D-Mannose + PAS_chr4_0652_OG_M1_M9_misf_G2  (endoplasmic reticulum)

14869. PAS_chr4_0652_OG_M1_M9_ERNG_FL_NG_Htm1p_Pdi1P complex ER demanosylation (PAS_chr4_0652_ERAD4A_sec_Mnl1p_Pdi1p_complex)
   H2O + PAS_chr4_0652_OG_M1_M9_misf_G2 → D-Mannose + PAS_chr4_0652_OG_M1_M9_misf_G3  (endoplasmic reticulum)

14870. PAS chr4 0652 OG M1 M9 GPImisfoldII (PAS_chr4_0652_ERAD5B)
   PAS_chr4_0652_OG_M1_M9_misf_G3 → PAS_chr4_0652_OG_M1_M9_misf_G4  (endoplasmic reticulum)

14871. PAS chr4 0652 OG M1 M9 sec Ubc6p Ubc7p Hrd1p Hrd3p Der1p complex (PAS_chr4_0652_ERADM_sec_Ubc6p_Ubc7p_Hrd1p_Hrd3p_Der1p_complex)
   PAS_chr4_0652_OG_M1_M9_misf_G4 → PAS_chr4_0652_OG_M1_M9_misf_G5  (endoplasmic reticulum)

14872. PAS chr4 0652 OG M1 M9 ERADM2 sec Ubc6p Ubc7p Doa10p complex (PAS_chr4_0652_ERADM2_sec_Ubc6p_Ubc7p_Doa10p_complex)
   PAS_chr4_0652_OG_M1_M9_misf_G4 → PAS_chr4_0652_OG_M1_M9_misf_G5  (endoplasmic reticulum)

14873. PAS chr4 0652 OG M1 M9 cycle accumulation (PAS_chr4_0652_cycle_accumulation)
   PAS_chr4_0652_OG_M1_M9_misf → PAS_chr4_0652_OG_M1_M9_misf2  (endoplasmic reticulum)

14874. PAS chr4 0652 OG M1 M9 cycle accumulation sec acc kar2p complex (PAS_chr4_0652_cycle_accumulation_sec_acc_Kar2p_complex)
   60 ATP + 60 H2O + PAS_chr4_0652_OG_M1_M9_misf2 → 60 ADP + 60 Phosphate + 60 H+ + PAS_chr4_0652_OG_M1_M9_misfolding_acc  (endoplasmic reticulum)

14875. PAS_chr4_0662_Post_translation_PSTA_sec_RAC_complex
   PAS_chr4_0662_peptide → PAS_chr4_0662_translocate_1  (cytoplasm)

14876. PAS_chr4_0662_Post_translation_PSTA_sec_Ssa1_Ydj1_Snl1_complex
   H2O + ATP + PAS_chr4_0662_translocate_1 → H+ + Phosphate + ADP + PAS_chr4_0662_translocate_2  (cytoplasm)

14877. PAS_chr4_0662_Post_translation_PSTA_sec_SEC61SEC63C_complex
   PAS_chr4_0662_translocate_2 → PAS_chr4_0662_translocate_3  (cytoplasm)

14878. PAS_chr4_0662_OG_EROG_Pmt2p_Pmt5p_Pmt1p_Pmt6p_Pmt4p_complex ER O-glycosylation (PAS_chr4_0662_OG_EROG_sec_Pmt2p_Pmt5p_Pmt1p_Pmt6p_Pmt4p_complex)
   Dolichyl phosphate D-mannose + PAS_chr4_0662 → Dolichyl phosphate + PAS_chr4_0662_OG_M1  (endoplasmic reticulum)

14879. PAS_chr4_0662_OG_M1_ERNG_NG_OSTC_complex ER N-glycosylation (PAS_chr4_0662_ERNG_NG_sec_OSTC_complex)
   (Glc)3(GlcNAc)2(Man)9(PP-Dol)1 + PAS_chr4_0662_OG_M1 → Dolichyl phosphate + PAS_chr4_0662_OG_M1_G3M9  (endoplasmic reticulum)

14880. PAS_chr4_0662_OG_M1_ERNG_FLI_NG_Cwh41p_complex ER Glycan trimming I (PAS_chr4_0662_ERNG_FLI_NG_sec_Cwh41p_complex)
   H2O + PAS_chr4_0662_OG_M1_G3M9 → D-Glucose + PAS_chr4_0662_OG_M1_G2M9  (endoplasmic reticulum)

14881. PAS_chr4_0662_OG_M1_ERNG_FLII_NG_Rot2p_complex ER Glycan trimming II (PAS_chr4_0662_ERNG_FLII_NG_sec_Rot2p_complex)
   H2O + PAS_chr4_0662_OG_M1_G2M9 → D-Glucose + PAS_chr4_0662_OG_M1_G1M9  (endoplasmic reticulum)

14882. PAS_chr4_0662_OG_M1_ERNG_FLIII_NG_Rot2p_complex ER Glycan trimming III (PAS_chr4_0662_ERNG_FLIII_NG_sec_Rot2p_complex)
   H2O + PAS_chr4_0662_OG_M1_G1M9 → D-Glucose + PAS_chr4_0662_OG_M1_M9  (endoplasmic reticulum)

14883. PAS_chr4_0662_OG_M1_ERNG_FLIV_NG_Mns1p_complex ER demanosylation I (PAS_chr4_0662_ERNG_FLIV_NG_sec_Mns1p_complex)
   H2O + PAS_chr4_0662_OG_M1_M9 → D-Mannose + PAS_chr4_0662_OG_M1_M8  (endoplasmic reticulum)

14884. PAS_chr4_0662_OG_M1_M8_COPII_TransM_ERGL1B_sec_Sec12p_Sar1p_Sec23p_Sec24p_Bet1p_Bos1p_complex Pre budding complex forming for soluble proteins (PAS_chr4_0662_COPII_TransM_ERGL1B_sec_Sec12p_Sar1p_Sec23p_Sec24p_Bet1p_Bos1p_complex)
   H2O + GTP + PAS_chr4_0662_OG_M1_M8 → Phosphate + H+ + GDP + PAS_chr4_0662_OG_M1_M8_COP_coated  (endoplasmic reticulum)

14885. PAS_chr4_0662_OG_M1_M8_COPII_TransM_ERGL1B_sec_Sec12p_Sar1p_Shl23p_Lst1p_Bet1p_Bos1p_complex Pre budding complex forming for soluble proteins (PAS_chr4_0662_COPII_TransM_ERGL1B_sec_Sec12p_Sar1p_Shl23p_Lst1p_Bet1p_Bos1p_complex)
   H2O + GTP + PAS_chr4_0662_OG_M1_M8 → Phosphate + H+ + GDP + PAS_chr4_0662_OG_M1_M8_COP_coated  (endoplasmic reticulum)

14886. PAS chr4 0662 OG M1 M9 ERAD misfold sec Kar2p complex (PAS_chr4_0662_misfold_ERAD_sec_Kar2p_complex)
   32 ATP + 32 H2O + PAS_chr4_0662_OG_M1_M9 → 32 ADP + 32 Phosphate + 32 H+ + PAS_chr4_0662_OG_M1_M9_misf  (endoplasmic reticulum)

14887. PAS chr4 0662 OG M1 M9 ERAD2B (PAS_chr4_0662_ERAD2B)
   PAS_chr4_0662_OG_M1_M9_misf → PAS_chr4_0662_OG_M1_M9_misf_G1  (endoplasmic reticulum)

14888. PAS_chr4_0662_OG_M1_M9_ER demanosylation_s_ERAD3A_sec_Mns1p_complex (PAS_chr4_0662_ERAD3A_sec_Mns1p_complex)
   H2O + PAS_chr4_0662_OG_M1_M9_misf_G1 → D-Mannose + PAS_chr4_0662_OG_M1_M9_misf_G2  (endoplasmic reticulum)

14889. PAS_chr4_0662_OG_M1_M9_ERNG_FL_NG_Htm1p_Pdi1P complex ER demanosylation (PAS_chr4_0662_ERAD4A_sec_Mnl1p_Pdi1p_complex)
   H2O + PAS_chr4_0662_OG_M1_M9_misf_G2 → D-Mannose + PAS_chr4_0662_OG_M1_M9_misf_G3  (endoplasmic reticulum)

14890. PAS chr4 0662 OG M1 M9 GPImisfoldII (PAS_chr4_0662_ERAD5B)
   PAS_chr4_0662_OG_M1_M9_misf_G3 → PAS_chr4_0662_OG_M1_M9_misf_G4  (endoplasmic reticulum)

14891. PAS_chr4_0662_OG_M1_M9_Survaliancecplx formation of misfoled protein_Yos9p_Hrd3p_Hrd1p_Usa1p_Der1p (PAS_chr4_0662_ERADL_sec_Ubc6p_Ubc7p_Yos9p_Hrd1p_Hrd3p_Der1p_Usa1p_complex)
   PAS_chr4_0662_OG_M1_M9_misf_G4 → PAS_chr4_0662_OG_M1_M9_misf_G5  (endoplasmic reticulum)

14892. PAS chr4 0662 OG M1 M9 cycle accumulation (PAS_chr4_0662_cycle_accumulation)
   PAS_chr4_0662_OG_M1_M9_misf → PAS_chr4_0662_OG_M1_M9_misf2  (endoplasmic reticulum)

14893. PAS chr4 0662 OG M1 M9 cycle accumulation sec acc kar2p complex (PAS_chr4_0662_cycle_accumulation_sec_acc_Kar2p_complex)
   320 ATP + 320 H2O + PAS_chr4_0662_OG_M1_M9_misf2 → 320 ADP + 320 Phosphate + 320 H+ + PAS_chr4_0662_OG_M1_M9_misfolding_acc  (endoplasmic reticulum)

14894. PAS_chr4_0664 folding into c (PAS_chr4_0664_folding_c)
   PAS_chr4_0664_peptide → PAS_chr4_0664_folding  (cytoplasm)

14895. PAS_chr4_0664 Misfolding (PAS_chr4_0664_misfold_c)
   PAS_chr4_0664_folding → PAS_chr4_0664_misfolding  (cytoplasm)

14896. PAS_chr4_0664 Misfolding (PAS_chr4_0664_degradation_misfolding_c)
   PAS_chr4_0664_misfolding → PAS_chr4_0664_subunit  (cytoplasm)

14897. r_PAS_chr4_0664_subunit_degradation
   417 H2O + 417 ATP + PAS_chr4_0664_subunit → 417 H+ + 417 Phosphate + 11 L-Glutamine + 22 L-Glutamate + 417 ADP + 5 L-Methionine + 28 L-Serine + 17 L-Alanine + 22 L-Aspartate + 25 Glycine + 16 L-Asparagine + 14 L-Arginine + 4 L-Tryptophan + 7 L-Phenylalanine + 20 L-Lysine + 13 L-Tyrosine + 19 L-Threonine + 8 L-Cysteine + 33 L-Leucine + 4 L-Histidine + 19 L-Valine + 10 L-Proline + 25 L-Isoleucine  (cytoplasm)

14898. PAS_chr4_0665 folding into c (PAS_chr4_0665_folding_c)
   PAS_chr4_0665_peptide → PAS_chr4_0665_folding  (cytoplasm)

14899. PAS_chr4_0665 Misfolding (PAS_chr4_0665_misfold_c)
   PAS_chr4_0665_folding → PAS_chr4_0665_misfolding  (cytoplasm)

14900. PAS_chr4_0665 Misfolding (PAS_chr4_0665_degradation_misfolding_c)
   PAS_chr4_0665_misfolding → PAS_chr4_0665_subunit  (cytoplasm)

14901. r_PAS_chr4_0665_subunit_degradation
   582 H2O + 582 ATP + PAS_chr4_0665_subunit → 582 H+ + 582 Phosphate + 9 L-Glutamine + 27 L-Glutamate + 582 ADP + 5 L-Methionine + 31 L-Serine + 35 L-Alanine + 37 L-Aspartate + 26 Glycine + 29 L-Asparagine + 16 L-Arginine + L-Tryptophan + 13 L-Phenylalanine + 37 L-Lysine + 10 L-Tyrosine + 24 L-Threonine + 8 L-Cysteine + 51 L-Leucine + 9 L-Histidine + 33 L-Valine + 12 L-Proline + 36 L-Isoleucine  (cytoplasm)

14902. PAS_chr4_0677 folding into c (PAS_chr4_0677_folding_c)
   PAS_chr4_0677_peptide → PAS_chr4_0677_folding  (cytoplasm)

14903. PAS_chr4_0677 Misfolding (PAS_chr4_0677_misfold_c)
   PAS_chr4_0677_folding → PAS_chr4_0677_misfolding  (cytoplasm)

14904. PAS_chr4_0677 Misfolding (PAS_chr4_0677_degradation_misfolding_c)
   PAS_chr4_0677_misfolding → PAS_chr4_0677_subunit  (cytoplasm)

14905. r_PAS_chr4_0677_subunit_degradation
   612 H2O + 612 ATP + PAS_chr4_0677_subunit → 612 H+ + 612 Phosphate + 12 L-Glutamine + 30 L-Glutamate + 612 ADP + 9 L-Methionine + 35 L-Serine + 50 L-Alanine + 28 L-Aspartate + 32 Glycine + 22 L-Asparagine + 16 L-Arginine + 6 L-Tryptophan + 23 L-Phenylalanine + 35 L-Lysine + 20 L-Tyrosine + 23 L-Threonine + 4 L-Cysteine + 37 L-Leucine + 10 L-Histidine + 24 L-Valine + 27 L-Proline + 29 L-Isoleucine  (cytoplasm)

14906. PAS_chr4_0684 folding into c (PAS_chr4_0684_folding_c)
   PAS_chr4_0684_peptide → PAS_chr4_0684_folding  (cytoplasm)

14907. PAS_chr4_0684 Misfolding (PAS_chr4_0684_misfold_c)
   PAS_chr4_0684_folding → PAS_chr4_0684_misfolding  (cytoplasm)

14908. PAS_chr4_0684 Misfolding (PAS_chr4_0684_degradation_misfolding_c)
   PAS_chr4_0684_misfolding → PAS_chr4_0684_subunit  (cytoplasm)

14909. r_PAS_chr4_0684_subunit_degradation
   423 H2O + 423 ATP + PAS_chr4_0684_subunit → 423 H+ + 423 Phosphate + 5 L-Glutamine + 23 L-Glutamate + 423 ADP + 6 L-Methionine + 18 L-Serine + 33 L-Alanine + 21 L-Aspartate + 30 Glycine + 7 L-Asparagine + 14 L-Arginine + 4 L-Tryptophan + 9 L-Phenylalanine + 20 L-Lysine + 9 L-Tyrosine + 20 L-Threonine + 4 L-Cysteine + 29 L-Leucine + 9 L-Histidine + 25 L-Valine + 20 L-Proline + 21 L-Isoleucine  (cytoplasm)

14910. PAS_chr4_0692 signal peptide recognition (PAS_chr4_0692_co_translation_TC_sec_SRPC_complex)
   PAS_chr4_0692_peptide → PAS_chr4_0692_translocate_1  (cytoplasm)

14911. PAS_chr4_0692 signal peptide recognition (PAS_chr4_0692_co_translation_TC_sec_SRC_complex)
   PAS_chr4_0692_translocate_1 → PAS_chr4_0692_translocate_2  (cytoplasm)